Tyrosine metabolism in Enterococcus faecium UAA719
Subsystem of AGORA2 Enterococcus faecium UAA719, a genome-scale metabolic model of Enterococcus faecium UAA719, version 2.01. It holds 5 reactions and 8 genes.

reaction | equation | compartment | EC | gene rule | PMID
3HLYTCL: 3-Hydroxy-L-Tyrosine Carboxy-Lyase | L-dopa + H+ => CO2 + Dopamine | cytosol | 4.1.1.28 | 1157457.3.303.peg or 1157457.3.368.peg | -
PPND: prephenate dehydrogenase | NAD+ + Prephenate => 3-(4-hydroxyphenyl)pyruvate + CO2 + NADH | cytosol | 1.3.1.12 | 1157457.3.1136_15.peg | -
TYRTA: Tyrosine Transaminase | 2-Oxoglutarate + L-tyrosine <=> 3-(4-hydroxyphenyl)pyruvate + L-glutamate | cytosol | 2.6.1.1, 2.6.1.5, 2.6.1.57, 2.6.1.9 | 1157457.3.1481_21.peg or 1157457.3.1951_21.peg or 1157457.3.2096_21.peg or 1157457.3.2276_21.peg | -
PPND2: PrephenateNADP+ oxidoreductase(decarboxylating) | NADP+ + Prephenate => 3-(4-hydroxyphenyl)pyruvate + CO2 + NADPH | cytosol | 1.3.1.13 | SK7_RS08465 | -
TYRCBOX: L-Tyrosine Carboxy-Lyase | H+ + L-tyrosine => CO2 + Tyramine | cytosol | 4.1.1.25, 4.1.1.28 | 1157457.3.303.peg or 1157457.3.368.peg | -